One subsystem of Evidenced-Zma-Model_SEED_model (cropsinsilico/tissue-specific-FBA-models), a genome-scale metabolic model of Zea mays: 4 reactions and 9 genes.
The model file names no subsystems; reactions are grouped by the subsystem or pathway that their identifiers have in BiGG, VMH, KEGG or MetaCyc, so a group may be only a fragment of its pathway.

reaction | equation | compartment | EC | gene rule | PMID
RXN-12299 | NADPH + H+ + Leaf aldehyde <-> (E)-2-hexen-1-ol + NADP | plastid_0 | 1.1.1.- | GRMZM2G059314_T01.CDS or GRMZM2G059314_T04.CDS or GRMZM2G339994_T02.CDS or GRMZM2G059314_T02.CDS or GRMZM2G059314_T06.CDS or GRMZM2G339994_T01.CDS or GRMZM2G059314_T03.CDS or GRMZM2G059314_T07.CDS or GRMZM2G059314_T05.CDS | -
RXN-1346 | 3-Hexenal <-> Leaf aldehyde | cytosol_0 | - | unknown gene | -
RXN-12299 | NADPH + H+ + Leaf aldehyde <-> (E)-2-hexen-1-ol + NADP | cytosol_0 | 1.1.1.- | GRMZM2G059314_T01.CDS or GRMZM2G059314_T04.CDS or GRMZM2G339994_T02.CDS or GRMZM2G059314_T02.CDS or GRMZM2G059314_T06.CDS or GRMZM2G339994_T01.CDS or GRMZM2G059314_T03.CDS or GRMZM2G059314_T07.CDS or GRMZM2G059314_T05.CDS | -
RXN-1347 | 3-Hexenal + NADH + H+ -> NAD + 3-Hexenol | cytosol_0 | - | unknown gene | -

Genes: GRMZM2G059314_T01.CDS, GRMZM2G059314_T04.CDS, GRMZM2G339994_T02.CDS, GRMZM2G059314_T02.CDS, GRMZM2G059314_T06.CDS, GRMZM2G339994_T01.CDS, GRMZM2G059314_T03.CDS, GRMZM2G059314_T07.CDS, GRMZM2G059314_T05.CDS

Subsystem: traumatin and (Z)-3-hexen-1-yl acetate biosynthesis